Central Metabolism in Rhizobium leguminosarum OV483
Subsystem of EMBL GEMs Rhizobium leguminosarum OV483, a genome-scale metabolic model of Rhizobium leguminosarum OV483. It holds 4 reactions and 7 genes.
The model file names no subsystems; reactions are grouped by the subsystem or pathway that their identifiers have in BiGG, VMH, KEGG or MetaCyc, so a group may be only a fragment of its pathway.

- FAD + Glycerol 3-phosphate → Dihydroxyacetone phosphate + FADH2 in the cytosol. Glycerol-3-phosphate dehydrogenase (FAD) (EC 1.1.99.5), encoded by WP_037058305.1 or WP_037058338.1.
- H+ + NADPH + Succinic semialdehyde ⇌ Gamma-hydroxybutyrate + NADP+ in the cytosol. Gamma-hydroxybutyrate dehydrogenase (NADPH) (EC 1.1.1.-, 1.1.1.), encoded by WP_080725526.1.
- Myo-Inositol + NAD+ → H+ + NADH + 2-Inosose in the cytosol. Inositol 2-dehydrogenase (EC 1.1.1.18), encoded by WP_037058839.1 or WP_037064741.1 or WP_080725624.1.
- ATP + Phosphate + Pyruvate → AMP + H+ + Phosphoenolpyruvate + Diphosphate in the cytosol. Pyruvate,phosphate dikinase. (EC 2.7.9.1), encoded by WP_037059946.1.

Genes: WP_037058305.1, WP_037058338.1, WP_080725526.1, WP_037058839.1, WP_037064741.1, WP_080725624.1, WP_037059946.1